Miscellaneous in Homo sapiens
Subsystem of blankName (saracardoso/Metabolic_Models), a genome-scale metabolic model of Homo sapiens. It holds 53 reactions and 68 genes.

- CO2 + H2O → carbonate in the extracellular. MAR05407 (EC 4.2.1.1), encoded by CA12 or CA2 or CA9 or CA14 or CA6 or CA1 or NAE1 or CA3 or CA4 or CA7 or CA5B or CA5A or CA8 or CA13. PMID 10938543, 11493685, 12713833, 12747791, 14640555, 17259996, 17504134, 17826101, 7011879, 7672338. Closed in the default model.
- carbonate → H+ + HCO3- in the extracellular. MAR05409, no gene assigned. Closed in the default model.
- CO2 + H2O → H+ + HCO3- in the cytosol. MAR03955 (EC 4.2.1.1), encoded by CA12 or CA2 or CA9 or CA14 or CA6 or CA1 or NAE1 or CA3 or CA4 or CA7 or CA5B or CA5A or CA8 or CA13.
- H+ + HCO3- → carbonate in the cytosol. MAR08749, no gene assigned. Closed in the default model.
- 2 H2O2 → 2 H2O + O2 in the peroxisome. MAR03984 (EC 1.11.1.6), encoded by CAT or ABTB2. PMID 12054464, 1657986.
- H2O2 + methanol → formaldehyde + 2 H2O in the cytosol. MAR04201 (EC 1.11.1.6, 1.11.1.7), encoded by PRDX6 or EPX or CAT or PXDN or PXDNL or LPO. PMID 12054464. Closed in the default model.
- methanol + NAD+ → formaldehyde + H+ + NADH in the cytosol. MAR04202 (EC 1.1.1.244), encoded by ADHFE1 or ADH6 or PTGR3 or ADH1A or ADH7 or ADH1B or ADH5 or ADH4 or ADH1C. Closed in the default model.
- NH4+ ⇌ H+ + NH3 in the cytosol. MAR05127, no gene assigned.
- NH4+ → H+ + NH3 in the extracellular. MAR05128, no gene assigned. Closed in the default model.
- H2O + triphosphate → H+ + Pi + PPi in the cytosol. MAR05363 (EC 3.6.1.25), no gene assigned. PMID 11278456.
- CO2 + H2O → carbonate in the cytosol. MAR05406 (EC 4.2.1.1), encoded by CA12 or CA2 or CA9 or CA14 or CA6 or CA1 or NAE1 or CA3 or CA4 or CA7 or CA5B or CA5A or CA8 or CA13. PMID 10938543, 11493685, 12713833, 12747791, 14640555, 17259996, 17504134, 17826101, 7011879, 7672338. Closed in the default model.
- H2O + PPi → H+ + 2 Pi in the nucleus. MAR07794, encoded by LHPP or PPA2 or PRUNE1 or PPA1. Closed in the default model.
- H2O + triphosphate → H+ + Pi + PPi in the mitochondria. MAR08617, no gene assigned.
- H+ + HCO3- → carbonate in the mitochondria. MAR08750, no gene assigned. Closed in the default model.
- CO2 + H2O → carbonate in the mitochondria. MAR08751 (EC 4.2.1.1), encoded by CA5B or CA5A. Closed in the default model.
- H2O2 + methanol → formaldehyde + 2 H2O in the lysosome. MAR08752 (EC 1.11.1.7, 1.11.1.8, 1.11.2.2), encoded by MPO or TPO or PRDX6 or EPX or LPO. Closed in the default model.
- H+ + NADPH + ubiquinone → NADP+ + ubiquinol in the cytosol. Thioredoxin (Ubiquinone 10) Reductase (NADPH) (EC 1.8.1.9), encoded by TXNRD1. PMID 12435734, 8577704, 8999974.
- H+ + NADH + ubiquinone → NAD+ + ubiquinol in the cytosol. Thioredoxin (Ubiquinone 10) Reductase (NADH) (EC 1.8.1.9), encoded by TXNRD1. PMID 12435734, 8577704, 8999974.
- 2 ferrocytochrome B5 + 2 H+ + O2 + palmitoyl-CoA → 2 ferricytochrome B5 + 2 H2O + palmitoleoyl-CoA in the cytosol. Steroyl Coenzyme A, Hydrogen-Donor:Oxygen Oxidoreductase Polyunsaturated Fatty Acid Biosynthesis (EC 1.14.19.1), encoded by SCD or SCD5. PMID 15907797, 17530838, 18286258. Closed in the default model.
- 2 ferrocytochrome B5 + 2 H+ + O2 + stearoyl-CoA → 2 ferricytochrome B5 + 2 H2O + oleoyl-CoA in the cytosol. Steroyl Coenzyme A, Hydrogen-Donor:Oxygen Oxidoreductase Polyunsaturated Fatty Acid Biosynthesis (EC 1.14.19.1), encoded by SCD or SCD5. PMID 15907797, 17530838, 18286258. Closed in the default model.
- 3 H2O + 6-[(1S,2R)-1,2-dihydroxy-3-triphosphooxypropyl]-7,8-dihydropterin → dihydroneopterin + 2 H+ + 3 Pi in the extracellular. 2-Amino-4-Hydroxy-6- (Erythro-1, 2, 3-Trihydroxypropyl) Dihydropteridine Triphosphate Phosphohydrolase (Alkaline Optimum) (EC 3.1.3.1), encoded by ALPL. PMID 1730777. Closed in the default model.
- H2O + NAD+ + 3,4-dihydroxymandelaldehyde → 2 H+ + NADH + 3,4-dihydroxymandelate in the mitochondria. 3, 4-Dihydroxymandelaldehyde:NAD+ Oxidoreductase Tyrosine Metabolism (EC 1.2.1.5), encoded by ALDH3B1 or ALDH3A1 or ALDH3B2 or ALDH1A3. PMID 10424772, 11958479, 3466164. Closed in the default model.
- H2O + NADP+ + 3,4-dihydroxymandelaldehyde → 2 H+ + NADPH + 3,4-dihydroxymandelate in the mitochondria. 3, 4-Dihydroxymandelaldehyde:NADP+ Oxidoreductase Tyrosine Metabolism (EC 1.2.1.5), encoded by ALDH3B1 or ALDH3A1 or ALDH3B2 or ALDH1A3. PMID 11790142, 12604221. Closed in the default model.
- H2O + NAD+ + 3-methoxy-4-hydroxyphenylacetaldehyde → 2 H+ + NADH + homovanillate in the mitochondria. 3-Methoxy-4-Hydroxyphenylacetaldehyde:NAD+ Oxidoreductase Tyrosine Metabolism (EC 1.2.1.5), encoded by ALDH3B1 or ALDH3A1 or ALDH3B2 or ALDH1A3. PMID 17379813, 18621017. Closed in the default model.
- H2O + NADP+ + 3-methoxy-4-hydroxyphenylacetaldehyde → 2 H+ + NADPH + homovanillate in the mitochondria. 3-Methoxy-4-Hydroxyphenylacetaldehyde:NADP+ Oxidoreductase Tyrosine Metabolism (EC 1.2.1.5), encoded by ALDH3B1 or ALDH3A1 or ALDH3B2 or ALDH1A3. PMID 1898068. Closed in the default model.
- H2O + NAD+ + 3-methoxy-4-hydroxyphenylglycolaldehyde → 2 H+ + NADH + vanillylmandelate in the mitochondria. 3-Methoxy-4-Hydroxyphenylglycolaldehyde:NAD+ Oxidoreductase Tyrosine Metabolism (EC 1.2.1.5), encoded by ALDH3B1 or ALDH3A1 or ALDH3B2 or ALDH1A3. PMID 17379813, 18621017. Closed in the default model.
- H2O + NADP+ + 3-methoxy-4-hydroxyphenylglycolaldehyde → 2 H+ + NADPH + vanillylmandelate in the mitochondria. 3-Methoxy-4-Hydroxyphenylglycolaldehyde:NADP+ Oxidoreductase Tyrosine Metabolism (EC 1.2.1.5), encoded by ALDH3B1 or ALDH3A1 or ALDH3B2 or ALDH1A3. PMID 17379813, 18621017. Closed in the default model.
- 4 H+ + uroporphyrinogen I ⇌ 4 CO2 + coproporphyrinogen I in the extracellular. Uroporphyrinogen I Carboxy-Lyase (EC 4.1.1.37), encoded by UROD. PMID 17360334.
- cholesterol + (2E)-hexadecenoyl-CoA → cholesterol-ester-palmn + CoA in the endoplasmic reticulum. Sterol O-Acyltransferase (EC 2.3.1.26), encoded by SOAT1 or SOAT2. PMID 2760547, 7822296, 9242919. Closed in the default model.
- sn-glycerol-3-phosphate + (2E)-hexadecenoyl-CoA → 1-acylglycerol-3P-palmn + CoA in the cytosol. Glycerol-3-Phosphate 1-O-Acyltransferase (EC 2.3.1.15), encoded by GPAT3 or GPAT4. PMID 12573444, 17170135, 17389595. Closed in the default model.
- H2O + GM1 → galactose + GM2 in the extracellular. D-Galactosyl-N-Acetyl-D-Galactosaminyl- (N-Acetylneuraminyl)-D- Galactosyl-D-Glucosylceramide Galactohydrolase (EC 3.2.1.23), encoded by GLB1. PMID 12133002, 4475632, 5810070.
- butyryl-CoA + ubiquinone → crotonyl-CoA + ubiquinol in the mitochondria. Acyl-CoA Oxidase (EC 1.3.3.6), encoded by ACOX3 or ACOX1. PMID 17603022, 1774065, 3597357, 6240978, 7876265. Closed in the default model.
- gamma-linolenoyl-CoA + 4 H+ + 2 malonyl-CoA + 2 NADPH + 2 O2 → 4 CO2 + 2 CoA + dihomo-gamma-linolenoyl-CoA + 2 H2O + 2 NADP+ in the endoplasmic reticulum. Long-Chain-Acyl Coenzyme A Dehydrogenase (EC 2.3.1.86), no gene assigned. Closed in the default model.
- H+ + H2O2 + thiocyanate ⇌ H2O + hypothiocyanite in the extracellular. Dihydrolipoyl Dehydrogenase (EC 1.8.1.4), encoded by LPO. PMID 11013238, 9665099.
- H2O + beta-casomorphin → isoleucine + beta-casomorphin (1-6) in the extracellular. RE0936E, encoded by ACE2. PMID 10969042, 11815627. Closed in the default model.
- H2O + neocasomorphin → isoleucine + neocasomorphin (1-5) in the extracellular. RE0937E (EC 3.1.6.2), encoded by ACE2. PMID 10969042, 11815627. Closed in the default model.
- H2O + apelin-13 → phenylalanine + apelin-(1-12) in the extracellular. RE0938E, encoded by ACE2. PMID 10969042, 11384769, 11815627. Closed in the default model.
- 3 H2O2 + 2 Cyanosulfurous Acid Anion → 6 H+ + 2 H2O + 2 sulfite + 2 Cyanate in the extracellular. Peroxidase (EC 1.11.1.7), encoded by LPO. PMID 11013238.
- H2O + 2,3-cyclic-UMP ⇌ H+ + 3-UMP in the extracellular. 2',3'-Cyclic-Nucleotide 3'-Phosphodiesterase (EC 3.1.4.37), encoded by CNP. PMID 12225906.
- 2 H2O + kinetensin → leucine + phenylalanine + kinetensin 1-7 in the extracellular. Chymase (EC 3.4.21.39), encoded by CMA1. PMID 1800960. Closed in the default model.
- H2O + kinetensin → leucine + kinetensin 1-8 in the extracellular. Carboxypeptidase A (EC 3.4.17.1), encoded by CPA1 or CPA2 or CPA5 or CPA6. PMID 1800960. Closed in the default model.
- H2O + neuromedin N → leucine + neuromedin N(1-4) in the extracellular. Carboxypeptidase A (EC 3.4.17.1), encoded by CPA1 or CPA2 or CPA5 or CPA6. PMID 1309362. Closed in the default model.
- H2O + N-acetyl-seryl-aspartyl-lysyl-proline → N-acetyl-seryl-aspartate + lysyl-proline in the extracellular. Peptidyl-Dipeptidase A (EC 3.4.15.1), encoded by ACE2 or ACE. PMID 11244003. Closed in the default model.
- chloride + H+ + H2O2 ⇌ H2O + hypochlorite in the extracellular. Peroxidase (EC 1.11.1.7), encoded by LPO. PMID 10753880.
- H+ + nitrite + hypochlorite ⇌ H2O + nitryl-chloride in the extracellular. Peroxidase (EC 1.11.1.7), encoded by LPO. PMID 9450756.
- H2O + gamma-CEHC-glucuronide ⇌ H+ + glucuronate + gamma-carboxyethyl-hydroxychroman in the extracellular. Beta-Glucuronidase (EC 3.2.1.31), encoded by KL. PMID 10191290.
- H2O + alpha-CEHC-glucuronide → H+ + glucuronate + 3-carboxy-alpha-chromanol in the extracellular. Beta-Glucuronidase (EC 3.2.1.31), encoded by KL. PMID 10191290, 10690708, 11087858, 11818531. Closed in the default model.
- PAPS + P-Cresol → PAP + P-Cresol Sulfate in the cytosol. P-Cresol Sulfate Formation from P-Cresol, encoded by SULT1A1. PMID 19667173, 22306194. Closed in the default model.
- H+ + OAA → CO2 + pyruvate in the cytosol. Oxaloacetate Decarboxylase, no gene assigned. Closed in the default model.
- de-Fuc form of PA6 (wo peptide linkage) [cytosol] → de-Fuc form of PA6 (wo peptide linkage) [lysosome]. Transport of De-Fuc Form of Pa6, Lysosomal, no gene assigned. Closed in the default model.
- dADP + H2O + oxidized thioredoxin → ADP + thioredoxin in the mitochondria. 2-Deoxyuridine 5-Diphosphate:Oxidized-Thioredoxin 2-Oxidoreductase (EC 1.17.4.1), encoded by (RRM2B and TXN2 and RRM1 and RRM2) or (RRM2B and TXN and RRM1 and RRM2). PMID 5553404, 5671058.
- NADP+ + thioredoxin → H+ + NADPH + oxidized thioredoxin in the mitochondria. NADPH:Oxidized-Thioredoxin Oxidoreductase (EC 1.8.1.9), encoded by TXNRD2 or TXNRD1. PMID 5553404, 5671058.
- dGDP + H2O + oxidized thioredoxin → GDP + thioredoxin in the mitochondria. 2-Deoxyuridine 5-Diphosphate:Oxidized-Thioredoxin 2-Oxidoreductase (EC 1.17.4.1), encoded by (RRM2B and TXN2 and RRM1 and RRM2) or (RRM2B and TXN and RRM1 and RRM2). PMID 5553404, 5671058.